C_beijerinckii_13821 (DriesClose/Validation-PaRMMoSaHN): purine nucleobases degradation I (anaerobic)
Organism: an organism or community that the file does not name
5 reactions and 11 genes.

reaction | equation | compartment | EC | gene rule | PMID
ATP:acetate phosphotransferase | ATP + Acetate <-> ADP + Acetylphosphate | cytosol | 2.7.2.1 | EGBHEG_19490 | -
Guanine aminohydrolase | H2O + H+ + Guanine -> NH3 + XAN | cytosol | 3.5.4.3 | EGBHEG_01140 or EGBHEG_25045 | -
hypoxanthine:NAD+ oxidoreductase | H2O + NAD + HYXN <-> H+ + NADH + XAN | cytosol | 1.17.1.4 | EGBHEG_01185 or EGBHEG_01195 or EGBHEG_01200 or EGBHEG_25080 or EGBHEG_25085 or EGBHEG_25115 | -
5-Formiminotetrahydrofolate ammonia-lyase (cyclizing) | 2 H+ + 5-Formiminotetrahydrofolate -> NH3 + 5-10-Methenyltetrahydrofolate | cytosol | 4.3.1.4 | EGBHEG_18440 | -
5,10-Methenyltetrahydrofolate 5-hydrolase(decyclizing) | H2O + 5-10-Methenyltetrahydrofolate <-> H+ + 10-Formyltetrahydrofolate | cytosol | 3.5.4.9 | EGBHEG_22050 | -

Genes: EGBHEG_19490, EGBHEG_22050, EGBHEG_01140, EGBHEG_25045, EGBHEG_01185, EGBHEG_01195, EGBHEG_01200, EGBHEG_25080, EGBHEG_25085, EGBHEG_25115, EGBHEG_18440